Pathway: Biosynthesis of nucleotide sugars - Brucella microti
KEGG pathway bmr01250
Organism: Brucella microti (Prokaryotes > Bacteria > Alphaproteobacteria > Brucella)
Genes are placed on KEGG's reference pathway by orthology. The organism may not use every step.
Class: Pathway map

[UDP-MurNAc biosynthesis, Fru-6P => UDP-MurNAc (module M00995, complete in this genome)]
1. D-Fructose 6-phosphate => D-Glucosamine 6-phosphate. L-Glutamine + D-Fructose 6-phosphate <=> L-Glutamate + D-Glucosamine 6-phosphate (R00768, EC 2.6.1.16). Catalysed by glutamine---fructose-6-phosphate transaminase (isomerizing): glmS (BMI_II576), nagB (BMI_II906).
2. D-Glucosamine 6-phosphate => alpha-D-Glucosamine 1-phosphate. alpha-D-Glucosamine 1-phosphate <=> D-Glucosamine 6-phosphate (R02060, EC 5.4.2.10). Catalysed by phosphoglucosamine mutase: glmM (BMI_I1710).
3. alpha-D-Glucosamine 1-phosphate => N-Acetyl-alpha-D-glucosamine 1-phosphate. Acetyl-CoA + alpha-D-Glucosamine 1-phosphate <=> CoA + N-Acetyl-alpha-D-glucosamine 1-phosphate (R05332, EC 2.3.1.157). Catalysed by bifunctional UDP-N-acetylglucosamine pyrophosphorylase / glucosamine-1-phosphate N-acetyltransferase: glmU (BMI_II577).
4. N-Acetyl-alpha-D-glucosamine 1-phosphate => UDP-N-acetyl-alpha-D-glucosamine. UTP + N-Acetyl-alpha-D-glucosamine 1-phosphate <=> Diphosphate + UDP-N-acetyl-alpha-D-glucosamine (R00416, EC 2.7.7.23). Catalysed by bifunctional UDP-N-acetylglucosamine pyrophosphorylase / glucosamine-1-phosphate N-acetyltransferase: glmU.
5. UDP-N-acetyl-alpha-D-glucosamine => UDP-N-acetyl-3-(1-carboxyvinyl)-D-glucosamine. Phosphoenolpyruvate + UDP-N-acetyl-alpha-D-glucosamine <=> UDP-N-acetyl-3-(1-carboxyvinyl)-D-glucosamine + Orthophosphate (R00660, EC 2.5.1.7). Catalysed by UDP-N-acetylglucosamine 1-carboxyvinyltransferase: murA (BMI_I258).
6. UDP-N-acetyl-3-(1-carboxyvinyl)-D-glucosamine => UDP-N-acetylmuramate. UDP-N-acetylmuramate + NAD+ <=> UDP-N-acetyl-3-(1-carboxyvinyl)-D-glucosamine + NADH + H+ (R03191, EC 1.3.1.98). Catalysed by UDP-N-acetylmuramate dehydrogenase: murB (BMI_I1441). Alternatively: UDP-N-acetylmuramate + NADP+ <=> UDP-N-acetyl-3-(1-carboxyvinyl)-D-glucosamine + NADPH + H+ (R03192, EC 1.3.1.98). Catalysed by UDP-N-acetylmuramate dehydrogenase: murB.

[GDP-D-Rha4N biosynthesis, Fru-6P => GDP-D-Rha4N (module M01006, complete in this genome)]
1. D-Fructose 6-phosphate <=> D-Mannose 6-phosphate. D-Mannose 6-phosphate <=> D-Fructose 6-phosphate (R00772, EC 5.3.1.8). Catalysed by mannose-1-phosphate guanylyltransferase / mannose-6-phosphate isomerase: BMI_II343; mannose-6-phosphate isomerase: manA (BMI_I538).
2. D-Mannose 6-phosphate <=> D-Mannose 1-phosphate (R01818, EC 5.4.2.8). Catalysed by phosphomannomutase: manB (BMI_I536), BMI_II344.
3. D-Mannose 1-phosphate => GDP-mannose. GTP + D-Mannose 1-phosphate <=> Diphosphate + GDP-mannose (R00885, EC 2.7.7.13). Catalysed by mannose-1-phosphate guanylyltransferase: BMI_I537; mannose-1-phosphate guanylyltransferase / mannose-6-phosphate isomerase: BMI_II343.
4. GDP-mannose => GDP-4-dehydro-6-deoxy-D-mannose. GDP-mannose <=> GDP-4-dehydro-6-deoxy-D-mannose + H2O (R00888, EC 4.2.1.47). Catalysed by GDPmannose 4,6-dehydratase: gmd (BMI_I524), BMI_II416.
5. GDP-4-dehydro-6-deoxy-D-mannose => GDP-4-amino-4,6-dideoxy-alpha-D-mannose. GDP-4-amino-4,6-dideoxy-alpha-D-mannose + 2-Oxoglutarate <=> GDP-4-dehydro-6-deoxy-D-mannose + L-Glutamate (R10460, EC 2.6.1.102). Catalysed by perosamine synthetase: BMI_I523.

[UDP-Glc biosynthesis, Glc => UDP-Glc (module M00549, complete in this genome)]
1. alpha-D-Glucose => alpha-D-Glucose 6-phosphate. ATP + alpha-D-Glucose <=> ADP + alpha-D-Glucose 6-phosphate (R01786, EC 2.7.1.2). Catalysed by glucokinase: glk (BMI_II1043).
2. alpha-D-Glucose 6-phosphate => D-Glucose 1-phosphate. D-Glucose 1-phosphate <=> alpha-D-Glucose 6-phosphate (R00959, EC 5.4.2.2). Catalysed by phosphoglucomutase: pgm (BMI_I61).
3. D-Glucose 1-phosphate => UDP-glucose. UTP + D-Glucose 1-phosphate <=> Diphosphate + UDP-glucose (R00289, EC 2.7.7.9). Catalysed by UTP--glucose-1-phosphate uridylyltransferase: galU (BMI_II73).

[UDP-Xyl/L-Ara biosynthesis, UDP-Glc => UDP-Xyl => UDP-L-Ala (module M00997, complete in this genome)]
1. UDP-glucose => UDP-glucuronate. UDP-glucose + H2O + 2 NAD+ <=> UDP-glucuronate + 2 NADH + 2 H+ (R00286, EC 1.1.1.22). Catalysed by UDPglucose 6-dehydrogenase: ugd (BMI_II539).
2. UDP-glucuronate => UDP-D-xylose. UDP-glucuronate <=> UDP-D-xylose + CO2 (R01384, EC 4.1.1.35). Catalysed by UDP-glucuronate decarboxylase: BMI_II536.
3. UDP-D-xylose <=> UDP-L-arabinose. UDP-L-arabinose <=> UDP-D-xylose (R01473, EC 5.1.3.5). Catalysed by UDP-arabinose 4-epimerase: galE-2 (BMI_II537).

[CMP-KDO biosynthesis, ribulose-5P => CMP-KDO (module M00063, partly present)]
1. D-Ribulose 5-phosphate => D-Arabinose 5-phosphate. D-Arabinose 5-phosphate <=> D-Ribulose 5-phosphate (R01530, EC 5.3.1.13). Catalysed by arabinose-5-phosphate isomerase: BMI_II75.
2. D-Arabinose 5-phosphate => 3-Deoxy-D-manno-octulosonate 8-phosphate. 3-Deoxy-D-manno-octulosonate 8-phosphate + Orthophosphate <=> Phosphoenolpyruvate + D-Arabinose 5-phosphate + H2O (R03254, EC 2.5.1.55). Catalysed by 2-dehydro-3-deoxyphosphooctonate aldolase (KDO 8-P synthase): kdsA (BMI_I1145).
3. 3-Deoxy-D-manno-octulosonate 8-phosphate => 3-Deoxy-D-manno-octulosonate. Reaction R03350. No gene is listed for this step.
4. 3-Deoxy-D-manno-octulosonate => CMP-3-deoxy-D-manno-octulosonate. CTP + 3-Deoxy-D-manno-octulosonate <=> Diphosphate + CMP-3-deoxy-D-manno-octulosonate (R03351, EC 2.7.7.38). Catalysed by 3-deoxy-manno-octulosonate cytidylyltransferase (CMP-KDO synthetase): kdsB (BMI_I41).

[UDP-MurNAc biosynthesis, anhMurNAc => UDP-MurNAc (module M00996, partly present)]
1. 1,6-Anhydro-N-acetyl-beta-muramate => N-Acetylmuramic acid 6-phosphate. ATP + 1,6-Anhydro-N-acetyl-beta-muramate + H2O <=> ADP + N-Acetylmuramic acid 6-phosphate (R12755, EC 2.7.1.170). Catalysed by anhydro-N-acetylmuramic acid kinase: BMI_I925.
2. N-Acetylmuramic acid 6-phosphate => N-Acetylmuramate. Reaction R11785. No gene is listed for this step.
3. N-Acetylmuramate => N-Acetylmuramic acid alpha-1-phosphate. N-Acetylmuramate + ATP <=> N-Acetylmuramic acid alpha-1-phosphate + ADP (R11024, EC 2.7.1.221). Catalysed by N-acetylmuramate 1-kinase: BMI_I2122.
4. N-Acetylmuramic acid alpha-1-phosphate => UDP-N-acetylmuramate. N-Acetylmuramic acid alpha-1-phosphate + UTP <=> UDP-N-acetylmuramate + Diphosphate (R11025, EC 2.7.7.99). Catalysed by N-acetyl-alpha-D-muramate 1-phosphate uridylyltransferase: BMI_I2123.

[Further reactions]
* D-Glucose 1-phosphate => CDP-glucose. CTP + D-Glucose 1-phosphate <=> Diphosphate + CDP-glucose (R00956, EC 2.7.7.33). Catalysed by glucose-1-phosphate cytidylyltransferase: BMI_II436.
* UDP-2-acetamido-2-deoxy-alpha-D-ribo-hex-3-uluronate => UDP-2-acetamido-3-amino-2,3-dideoxy-alpha-D-glucuronate. UDP-2-acetamido-2-deoxy-alpha-D-ribo-hex-3-uluronate + L-Glutamate <=> UDP-2-acetamido-3-amino-2,3-dideoxy-alpha-D-glucuronate + 2-Oxoglutarate (R10141, EC 2.6.1.98). Catalysed by UDP-2-acetamido-2-deoxy-ribo-hexuluronate aminotransferase: BMI_I1614.
* dTDP-4-oxo-6-deoxy-D-glucose <=> dTDP-4-dehydro-beta-L-rhamnose (R06514, EC 5.1.3.13). Catalysed by dTDP-4-dehydrorhamnose 3,5-epimerase: rfbC (BMI_II434).
* GDP-4-amino-4,6-dideoxy-alpha-D-mannose => GDP-N-formyl-alpha-D-perosamine. 10-Formyltetrahydrofolate + GDP-4-amino-4,6-dideoxy-alpha-D-mannose <=> Tetrahydrofolate + GDP-N-formyl-alpha-D-perosamine (R12790, EC 2.1.2.14). Catalysed by GDP-perosamine N-formyltransferase: BMI_I519.
* GDP-4-dehydro-6-deoxy-D-mannose => GDP-L-fucose. GDP-L-fucose + NADP+ <=> GDP-4-dehydro-6-deoxy-D-mannose + NADPH + H+ (R05692, EC 1.1.1.271). Catalysed by GDP-L-fucose synthase: BMI_II415.
* UDP-glucose <=> UDP-alpha-D-galactose (R00291, EC 5.1.3.2). Catalysed by UDP-glucose 4-epimerase: galE-1 (BMI_I1071).
* alpha-D-Glucose 6-phosphate <=> D-Fructose 6-phosphate (R13199, EC 5.3.1.9). Catalysed by glucose-6-phosphate isomerase: pgi (BMI_I291).
* N-Acetyl-D-glucosamine => N-Acetyl-alpha-D-glucosamine 1-phosphate. N-Acetyl-D-glucosamine + ATP <=> N-Acetyl-alpha-D-glucosamine 1-phosphate + ADP (R08968, EC 2.7.1.162, 2.7.1.-). Catalysed by N-acetylmuramate 1-kinase: BMI_I2122.
* D-Fructose => D-Fructose 6-phosphate. ATP + D-Fructose <=> ADP + D-Fructose 6-phosphate (R00760, EC 2.7.1.4). Catalysed by fructokinase: cscK (BMI_I118).

[Modules complete in this genome]
* UDP-Glc biosynthesis, Glc => UDP-Glc (M00549)
* UDP-GlcNAc biosynthesis, prokaryotes, Fru-6P => UDP-GlcNAc (M00909)
* UDP-MurNAc biosynthesis, Fru-6P => UDP-MurNAc (M00995)
* GDP-L-Fuc biosynthesis, GDP-Man => GDP-L-Fuc (M01016)
* UDP-Xyl/L-Ara biosynthesis, UDP-Glc => UDP-Xyl => UDP-L-Ala (M00997)
* GDP-D-Rha4NFormyl biosynthesis, GDP-Man => GDP-D-Rha4N => GDP-D-Rha4NFormyl (M01034)
* GDP-D-Rha4N biosynthesis, Fru-6P => GDP-D-Rha4N (M01006)
* GDP-Man biosynthesis, Fru-6P => GDP-Man (M01000)
